C_comes_ATCC27758 (cumbof/muODE): LNT-DEGRADATION
Organism: an organism or community that the file does not name
13 reactions and 3 genes.

- H2O [cytosol] + ATP [cytosol] + LACT [extracellular space] → H+ [cytosol] + ADP [cytosol] + Phosphate [cytosol] + LACT [cytosol]. ATP phosphohydrolase (disaccharide-importing) (EC 7.5.2.2), encoded by NZ_DS499538_1_25.
- H2O + LACT → D-Glucose + Galactose in the cytosol. Lactose galactohydrolase (EC 3.2.1.23), encoded by NZ_DS499516_1_227 or NZ_DS499533_1_59. KEGG R01100, R06114; MetaNetX MNXR101000.
- H2O + LACT → Galactose + ALPHA-D-GLUCOSE in the cytosol. Lactose galactohydrolase (EC 3.2.1.23), encoded by NZ_DS499516_1_227 or NZ_DS499533_1_59.
- H2O + LACT → beta D-Galactose + ALPHA-D-GLUCOSE in the cytosol. Lactose galactohydrolase (EC 3.2.1.108), encoded by NZ_DS499516_1_227.
- H2O + LACT → beta-D-Glucose + beta D-Galactose in the cytosol. Lactase (EC 3.2.1.108), encoded by NZ_DS499516_1_227.
- H2O [cytosol] + ATP [cytosol] + Amylotriose [extracellular space] → H+ [cytosol] + ADP [cytosol] + Phosphate [cytosol] + Amylotriose [cytosol]. ATP phosphohydrolase (disaccharide-importing) (EC 7.5.2.1), encoded by NZ_DS499538_1_25. MetaNetX MNXR101358.
- H2O [cytosol] + ATP [cytosol] + Maltoheptaose [extracellular space] → H+ [cytosol] + ADP [cytosol] + Phosphate [cytosol] + Maltoheptaose [cytosol]. ATP phosphohydrolase (disaccharide-importing) (EC 7.5.2.2), encoded by NZ_DS499538_1_25.
- H2O [cytosol] + ATP [cytosol] + TRHL [extracellular space] → H+ [cytosol] + ADP [cytosol] + Phosphate [cytosol] + TRHL [cytosol]. ATP phosphohydrolase (disaccharide-importing) (EC 3.6.3.18), encoded by NZ_DS499538_1_25.
- H2O [cytosol] + ATP [cytosol] + Stachyose [extracellular space] → H+ [cytosol] + ADP [cytosol] + Phosphate [cytosol] + Stachyose [cytosol]. ATP phosphohydrolase (disaccharide-importing) (EC 3.6.3.18), encoded by NZ_DS499538_1_25.
- H2O [cytosol] + ATP [cytosol] + beta-Lactose [extracellular space] → H+ [cytosol] + ADP [cytosol] + Phosphate [cytosol] + beta-Lactose [cytosol]. ATP phosphohydrolase (lbeta-lactose importing) (EC 7.5.2.2), encoded by NZ_DS499538_1_25.
- H2O + beta-Lactose → beta-D-Glucose + beta D-Galactose in the cytosol. Lactose galactohydrolase (EC 3.2.1.108), encoded by NZ_DS499516_1_227.
- H2O + beta-Lactose → D-Glucose + Galactose in the cytosol. Lactose galactohydrolase (EC 3.2.1.108), encoded by NZ_DS499516_1_227.
- H2O [cytosol] + ATP [cytosol] + Lacto-N-biose [extracellular space] → H+ [cytosol] + ADP [cytosol] + Phosphate [cytosol] + Lacto-N-biose [cytosol]. Lacto-N-biose ABC transporter (EC 7.5.2.2), encoded by NZ_DS499538_1_25.